# Cardiolipin Biosynthesis CL(16:0/20:4(5Z,8Z,11Z,14Z)/20:4(5Z,8Z,11Z,14Z)/18:0) (SMP0027327, PW028204)

Organism: Homo sapiens
Category: Metabolic

## Description
Cardiolipin (CL) is an important component of the inner mitochondrial membrane where it constitutes about 20% of the total lipid composition. It is essential for the optimal function of numerous enzymes that are involved in mitochondrial energy metabolism. (Wikipedia) Cardiolipin biosynthesis occurs mainly in the mitochondria, but there also exists an alternative synthesis route for CDP-diacylglycerol that takes place in the endoplasmic reticulum. This second route may supplement this pathway. All membrane-localized enzymes are coloured dark green in the image. First, dihydroxyacetone phosphate (or glycerone phosphate) from glycolysis is used by the cytosolic enzyme glycerol-3-phosphate dehydrogenase [NAD(+)] to synthesize sn-glycerol 3-phosphate. Second, the mitochondrial outer membrane enzyme glycerol-3-phosphate acyltransferase esterifies an acyl-group to the sn-1 position of sn-glycerol 3-phosphate to form 1-acyl-sn-glycerol 3-phosphate (lysophosphatidic acid or LPA). Third, the enzyme 1-acyl-sn-glycerol-3-phosphate acyltransferase converts LPA into phosphatidic acid (PA or 1,2-diacyl-sn-glycerol 3-phosphate) by esterifying an acyl-group to the sn-2 position of the glycerol backbone. PA is then transferred to the inner mitochondrial membrane to continue cardiolipin synthesis. Fourth, magnesium-dependent phosphatidate cytidylyltransferase catalyzes the conversion of PA into CDP-diacylglycerol. Fifth, CDP-diacylglycerol--glycerol-3-phosphate 3-phosphatidyltransferase synthesizes phosphatidylglycerophosphate (PGP). Sixth, phosphatidylglycerophosphatase and protein-tyrosine phosphatase dephosphorylates PGP to form phosphatidylglycerol (PG). Last, cardiolipin synthase catalyzes the synthesis of cardiolipin by transferring a phosphatidyl group from a second CDP-diacylglycerol to PG. It requires a divalent metal cation cofactor.

## Proteins
Phosphatidate cytidylyltransferase 2 (CDS2, O95674); Cardiolipin synthase (CRLS1, Q9UJA2); CDP-diacylglycerol--glycerol-3-phosphate 3-phosphatidyltransferase, mitochondrial (PGS1, Q32NB8); Glycerol-3-phosphate acyltransferase 1, mitochondrial (GPAM, Q9HCL2); Glycerol-3-phosphate dehydrogenase [NAD(+)], cytoplasmic (GPD1, P21695); Phosphatidylglycerophosphatase and protein-tyrosine phosphatase 1 (PTPMT1, Q8WUK0); 1-acyl-sn-glycerol-3-phosphate acyltransferase epsilon (AGPAT5, Q9NUQ2)

## Metabolites
Arachidonyl-CoA; CDP-DG(16:0/20:4(5Z,8Z,11Z,14Z)); CDP-DG(20:4(5Z,8Z,11Z,14Z)/18:0); CL(16:0/20:4(5Z,8Z,11Z,14Z)/20:4(5Z,8Z,11Z,14Z)/18:0); Coenzyme A; Cytidine monophosphate; Cytidine triphosphate; Dihydroxyacetone phosphate; Glycerol 3-phosphate; Hydrogen Ion; LPA(16:0/0:0); NAD; NADH; PA(16:0/20:4(5Z,8Z,11Z,14Z)); PG(16:0/20:4(5Z,8Z,11Z,14Z)); PGP(16:0/20:4(5Z,8Z,11Z,14Z)); Palmityl-CoA; Phosphate; Pyrophosphate; Water

## Steps
1. NADH + Dihydroxyacetone phosphate + Hydrogen Ion => NAD + Glycerol 3-phosphate; enzyme: Glycerol-3-phosphate dehydrogenase [NAD(+)], cytoplasmic (GPD1)
2. Palmityl-CoA + Glycerol 3-phosphate => Coenzyme A + LPA(16:0/0:0); enzyme: Glycerol-3-phosphate acyltransferase 1, mitochondrial (GPAM)
3. Arachidonyl-CoA + LPA(16:0/0:0) => Coenzyme A + PA(16:0/20:4(5Z,8Z,11Z,14Z)); enzyme: 1-acyl-sn-glycerol-3-phosphate acyltransferase epsilon (AGPAT5)
4. Cytidine triphosphate + PA(16:0/20:4(5Z,8Z,11Z,14Z)) => CDP-DG(16:0/20:4(5Z,8Z,11Z,14Z)) + Pyrophosphate; enzyme: Phosphatidate cytidylyltransferase 2 (CDS2); EC 2.7.7.41
5. CDP-DG(16:0/20:4(5Z,8Z,11Z,14Z)) + Glycerol 3-phosphate => Cytidine monophosphate + PGP(16:0/20:4(5Z,8Z,11Z,14Z)); enzyme: CDP-diacylglycerol--glycerol-3-phosphate 3-phosphatidyltransferase, mitochondrial (PGS1); EC 2.7.8.5
6. Water + PGP(16:0/20:4(5Z,8Z,11Z,14Z)) => PG(16:0/20:4(5Z,8Z,11Z,14Z)) + Phosphate; enzyme: Phosphatidylglycerophosphatase and protein-tyrosine phosphatase 1 (PTPMT1)
7. CDP-DG(20:4(5Z,8Z,11Z,14Z)/18:0) + PG(16:0/20:4(5Z,8Z,11Z,14Z)) => Cytidine monophosphate + CL(16:0/20:4(5Z,8Z,11Z,14Z)/20:4(5Z,8Z,11Z,14Z)/18:0); enzyme: Cardiolipin synthase (CRLS1)

## Linked pathways
Glycolysis via Dihydroxyacetone phosphate

## References
PMID 16678169, PMID 21173190, PMID 22409430, PMID 18238778, PMID 16460752, PMID 24549054, PMID 7772607, PMID 14702039, PMID 17974005